Nicotinate and nicotinamide metabolism in Gardnerella vaginalis 55152
Subsystem of 698955.3 (emmamglass/bacterialvaginosis_interactions), a genome-scale metabolic model of Gardnerella vaginalis 55152. It holds 12 reactions and 12 genes.
The model file names no subsystems; reactions are grouped by the subsystem or pathway that their identifiers have in BiGG, VMH, KEGG or MetaCyc, so a group may be only a fragment of its pathway.
The model names genes by KEGG entries, such as gvg:HMPREF0421_20594. These are probably homologs, not this organism's own genes.

1. Rxnbwi-19.X (rxn38696_c), EC 2.7.1.23
   ATP + NAD ⇌ NADP + ADP + H+  (cytosol)
   Genes: gvg:HMPREF0421_20594

2. NAD diphosphatase (rxn38181_c), EC 3.6.1.22, 3.6.1.9
   H2O + NAD → AMP + 2 H+ + Nicotinamide ribonucleotide  (cytosol)
   Genes: poc:NCTC13071_01717

3. Atp:Nicotinamide-Nucleotide Adenylyltransferase, Nucleus (rxn35311_c), EC 2.7.7.1, 2.7.7.18
   Nicotinamide ribonucleotide + ATP ⇌ NAD + PPi  (cytosol)
   Genes: mul:MUL_3692 or gvg:HMPREF0421_20862

4. Nicotinamide ribonucleotide phosphohydrolase (rxn30860_c), EC 3.1.3.5
   H2O + Nicotinamide ribonucleotide ⇌ Phosphate + N-Ribosylnicotinamide  (cytosol)
   Genes: bih:BIP78_1623

5. N-ribosylnicotinamide ribohydrolase (rxn15165_c), EC 3.2.2.-, 3.2.2.1
   N-Ribosylnicotinamide + H2O → Nicotinamide + beta-D-Ribofuranose + H+  (cytosol)
   Genes: gvg:HMPREF0421_21146 or gvh:HMPREF9231_1032

6. Nicotinamidase (rxn38280_c), EC 3.5.1.19, 3.5.1.4
   H2O + Nicotinamide ⇌ NH3 + Niacin  (cytosol)
   Genes: tep:TepRe1_1603

7. Nicotinate Phosphoribosyltransferase (rxn31946_c), EC 2.4.2.11
   PPi + Nicotinate ribonucleotide ⇌ PRPP + Niacin  (cytosol)
   Genes: aaxa:NCTC10138_01451 or gvh:HMPREF9231_0401

8. Nicotinamide-D-ribonucleotide amidohydrolase (rxn01669_c), EC 3.5.1.42
   H2O + Nicotinamide ribonucleotide ⇌ NH3 + Nicotinate ribonucleotide  (cytosol)
   Genes: gvg:HMPREF0421_20869

9. Atp:Nicotinamide-Nucleotide Adenylyltransferase, Nucleus (rxn35310_c), EC 2.7.7.1, 2.7.7.18
   ATP + Nicotinate ribonucleotide → Deamido-NAD + PPi  (cytosol)
   Genes: mul:MUL_3692 or gvg:HMPREF0421_20862

10. Nad(+) Synthase (Glutamine-Hydrolysing) (rxn33083_c), EC 6.3.5.1
   H2O + ATP + L-Glutamine + Deamido-NAD → NAD + PPi + AMP + L-Glutamate + 2 H+  (cytosol)
   Genes: gvg:HMPREF0421_20632

11. Deamino-NAD+ nucleotidohydrolase (rxn02154_c), EC 3.6.1.22, 3.6.1.9
   H2O + Deamido-NAD ⇌ AMP + 2 H+ + Nicotinate ribonucleotide  (cytosol)
   Genes: poc:NCTC13071_01717

12. Nicotinate D-ribonucleotide phosphohydrolase (rxn02400_c), EC 3.1.3.5
   H2O + Nicotinate ribonucleotide → Nicotinate D-ribonucleoside + Phosphate  (cytosol)
   Genes: bih:BIP78_1623